One subsystem of Lactobacillus crispatus strain UMNLC10 (Tjmoutinho/Lactobacillus), a genome-scale metabolic model of Lactobacillus crispatus: 9 reactions and 4 genes.
The model file names no subsystems; reactions are grouped by the subsystem or pathway that their identifiers have in BiGG, VMH, KEGG or MetaCyc, so a group may be only a fragment of its pathway.

- ATP + PAN ⇌ ADP + H+ + 4-phosphopantothenate in the cytosol. ATP:pantothenate 4'-phosphotransferase (EC 2.7.1.33), encoded by 47770__SBML_DOTKSBML_DOT__peg_._398 or 47770__SBML_DOTKSBML_DOT__peg_._398.
- CTP + L-Cysteine + 4-phosphopantothenate → PPi + CMP + 2 H+ + (R)-4'-Phosphopantothenoyl-L-cysteine in the cytosol. (R)-4'-Phosphopantothenate:L-cysteine ligase (EC 6.3.2.5), encoded by 47770__SBML_DOTKSBML_DOT__peg_._553.
- ATP + N-Pantothenoylcysteine ⇌ ADP + H+ + (R)-4'-Phosphopantothenoyl-L-cysteine in the cytosol. ATP:pantothenate 4'-phosphotransferase (EC 2.7.1.33), encoded by 47770__SBML_DOTKSBML_DOT__peg_._398.
- H+ + (R)-4'-Phosphopantothenoyl-L-cysteine → CO2 + Phosphopantetheine in the cytosol. N-[(R)-4'-Phosphopantothenoyl]-L-cysteine carboxy-lyase (EC 4.1.1.36), encoded by 47770__SBML_DOTKSBML_DOT__peg_._553 and 47770__SBML_DOTKSBML_DOT__peg_._553.
- ATP + Phosphopantetheine ⇌ PPi + Dephospho-CoA in the cytosol. ATP:pantetheine-4'-phosphate adenylyltransferase (EC 2.7.7.3), encoded by 47770__SBML_DOTKSBML_DOT__peg_._1770.
- ATP + Dephospho-CoA → ADP + CoA + H+ in the cytosol. ATP:dephospho-CoA 3'-phosphotransferase (EC 2.7.1.24), encoded by 47770__SBML_DOTKSBML_DOT__peg_._1414.
- ATP + Pantetheine ⇌ ADP + H+ + Phosphopantetheine in the cytosol. ATP:pantothenate 4'-phosphotransferase (EC 2.7.1.33, 2.7.1.34), encoded by 47770__SBML_DOTKSBML_DOT__peg_._398.
- 2 H+ + Phosphopantetheine + apo-ACP → H2O + ACP in the cytosol. [Acyl-carrier-protein] 4'-pantetheine-phosphohydrolase (EC 3.1.4.14), no gene assigned.
- ATP + L-Cysteine + 4-phosphopantothenate → PPi + AMP + 2 H+ + (R)-4'-Phosphopantothenoyl-L-cysteine in the cytosol. (R)-4'-Phosphopantothenate:L-cysteine ligase (EC 6.3.2.5, 6.3.2.51), encoded by 47770__SBML_DOTKSBML_DOT__peg_._553.

Subsystem: Pantothenate and CoA biosynthesis